De Novo Triacylglycerol Biosynthesis TG(22:0/18:0/22:6(4Z,7Z,10Z,13Z,16Z,19Z)) (PW171097)

Organism: Rattus norvegicus
Category: Metabolic
Propagated by homology from PW020440

Summary:
A triglyceride (TG, triacylglycerol, TAG, or triacylglyceride) is an ester derived from glycerol and three fatty acids. Triglycerides are the main constituents of body fat in humans and other animals, as well as vegetable fat. They are also present in the blood to enable the bidirectional transference of adipose fat and blood glucose from the liver, and are a major component of human skin oils. (Wikipedia) De novo biosynthesis of triglycerides is also known as the phosphatidic acid pathway, and it is mainly associated with the liver and adipose tissue. All membrane-localized enzymes are coloured dark green in the image. First, dihydroxyacetone phosphate (or glycerone phosphate) from glycolysis is used by the cytosolic enzyme glycerol-3-phosphate dehydrogenase [NAD(+)] to synthesize sn-glycerol 3-phosphate. Second, the mitochondrial outer membrane enzyme glycerol-3-phosphate acyltransferase esterifies an acyl-group to the sn-1 position of sn-glycerol 3-phosphate to form 1-acyl-sn-glycerol 3-phosphate (lysophosphatidic acid or LPA). The next three steps are localized to the endoplasmic reticulum membrane. The enzyme 1-acyl-sn-glycerol-3-phosphate acyltransferase converts LPA into phosphatidic acid (1,2-diacyl-sn-glycerol 3-phosphate) by esterifying an acyl-group to the sn-2 position of the glycerol backbone. Next, magnesium-dependent phosphatidate phosphatase catalyzes the conversion of phosphatidic acid into diacylglycerol. Last, the enzyme diacylglycerol O-acyltransferase synthesizes triacylglycerol from diacylglycerol and a fatty acyl-CoA.

Proteins:
Glycerol-3-phosphate dehydrogenase [NAD(+)], cytoplasmic (Gpd1, Q5I0F4)

Metabolites:
Coenzyme A; DG(22:0/18:0/0:0); Dihydroxyacetone phosphate; Docosahexaenoyl-CoA; Docosanoyl-CoA; Glycerol 3-phosphate; Hydrogen Ion; LysoPA(22:0/0:0); NAD; NADH; PA(22:0/18:0); Phosphate; Stearoyl-CoA; TG(22:0/18:0/22:6(4Z,7Z,10Z,13Z,16Z,19Z)); Water

Reactions among these elements:
1. Dihydroxyacetone phosphate + NADH => Glycerol 3-phosphate + NAD; catalyst: Glycerol-3-phosphate dehydrogenase [NAD(+)], cytoplasmic
2. Docosanoyl-CoA + Glycerol 3-phosphate => Coenzyme A + LysoPA(22:0/0:0); catalyst: Glycerol-3-phosphate acyltransferase (Gpat2)
3. LysoPA(22:0/0:0) + Stearoyl-CoA => Coenzyme A + PA(22:0/18:0); catalyst: 1-Acyl-sn-glycerol-3-phosphate acyltransferase
4. PA(22:0/18:0) + Water => DG(22:0/18:0/0:0) + Phosphate; catalyst: Phosphatidate phosphatase
5. DG(22:0/18:0/0:0) + Docosahexaenoyl-CoA => TG(22:0/18:0/22:6(4Z,7Z,10Z,13Z,16Z,19Z)) + Coenzyme A; catalyst: Diacylglycerol O-acyltransferase